Glutathione metabolism in Lactobacillus acidophilus
Subsystem of Lactobacillus acidophilus CIRM-BIA 442 (Tjmoutinho/Lactobacillus), a genome-scale metabolic model of Lactobacillus acidophilus. It holds 3 reactions and 3 genes.
The model file names no subsystems; reactions are grouped by the subsystem or pathway that their identifiers have in BiGG, VMH, KEGG or MetaCyc, so a group may be only a fragment of its pathway.

1. L-cysteinylglycine dipeptidase (rxn00650_c), EC 3.4.11.1, 3.4.11.2, 3.4.11.23
   H2O + Cys-Gly <=> Glycine + L-Cysteine  (cytosol)
   Genes: 1226677_._3_._peg_._614 or 1226677_._3_._peg_._1288

2. glutathione gamma-glutamylaminopeptidase (rxn00350_c), EC 2.3.2.2, 3.4.19.13
   L-Glutamate + Cys-Gly => H2O + GSH  (cytosol)

3. Thiosulfate:thiol sulfurtransferase (rxn06060_c), EC 2.8.1.3
   2 GSH + H2S2O3 <=> H+ + Sulfite + Oxidized glutathione + H2S  (cytosol)
   Genes: 1226677_._3_._peg_._1142